A KEGG organism pathway
Organism: Metallosphaera sedula MJ1HA (Prokaryotes > Archaea > Thermoproteota > Metallosphaera)
Projected from a reference pathway through KEGG orthologs, so not all of it need apply to this organism.

[Reactions]
Benzoyl phosphate => Benzoate. Benzoyl phosphate + H2O <=> Benzoate + Orthophosphate (R01421, EC 3.6.1.7). Catalysed by acylphosphatase: MJ1HA_1925.
4-Hydroxyphenylglyoxylate => 4-Hydroxybenzaldehyde. 4-Hydroxyphenylglyoxylate <=> 4-Hydroxybenzaldehyde + CO2 (R02672, EC 4.1.1.7). Catalysed by benzoylformate decarboxylase: MJ1HA_1239.
alpha-Oxo-benzeneacetic acid => Benzaldehyde. alpha-Oxo-benzeneacetic acid <=> Benzaldehyde + CO2 (R01764, EC 4.1.1.7). Catalysed by benzoylformate decarboxylase: MJ1HA_1239.
Phenol => 4-Hydroxybenzoate. 4-Hydroxybenzoate <=> Phenol + CO2 (R01238, EC 4.1.1.61). Catalysed by flavin prenyltransferase: MJ1HA_2540.
Crotonoyl-CoA => (S)-3-Hydroxybutanoyl-CoA. (S)-3-Hydroxybutanoyl-CoA <=> Crotonoyl-CoA + H2O (R03026, EC 4.2.1.17). Catalysed by enoyl-CoA hydratase: MJ1HA_0478.

The pathway described above: Aminobenzoate degradation - Metallosphaera sedula MJ1HA
KEGG pathway memj00627
Class: Metabolism > Xenobiotics biodegradation and metabolism
